29914471_MC_GEM (izzymgm/SBMLfiles_kbase): Peptidoglycan biosynthesis
Organism: an organism or community that the file does not name
3 reactions and 3 genes.
The model file names no subsystems; reactions are grouped by the subsystem or pathway that their identifiers have in BiGG, VMH, KEGG or MetaCyc, so a group may be only a fragment of its pathway.

1. UNDECAPRENYL-DIPHOSPHATASE-RXN, EC 3.6.1.27
   di-trans,octa-cis-undecaprenyl diphosphate + H2O => H+ + di-trans,octa-cis-undecaprenyl phosphate + phosphate  (CCO-CYTOSOL)
   Genes: blongannot.CDS.3146
   Rhea 28095; KEGG R05627

2. PHOSNACMURPENTATRANS-RXN, EC 2.7.8.13
   UDP-N-acetyl-alpha-D-muramoyl-L-alanyl-gamma-D-glutamyl-meso-2,6-diaminopimeloyl-D-alanyl-D-alanine + di-trans,octa-cis-undecaprenyl phosphate => undecaprenyldiphospho-N-acetylmuramoyl-L-alanyl-gamma-D-glutamyl-meso-2,6-diaminopimeloyl-D-alanyl-D-alanine + UMP  (CCO-CYTOSOL)
   Genes: blongannot.CDS.3330
   Rhea 28387; KEGG R05630

3. NACGLCTRANS-RXN, EC 2.4.1.227
   undecaprenyldiphospho-N-acetylmuramoyl-L-alanyl-gamma-D-glutamyl-meso-2,6-diaminopimeloyl-D-alanyl-D-alanine + UDP-N-acetyl-alpha-D-glucosamine => H+ + ditrans,octacis-undecaprenyldiphospho-N-acetyl-(N-acetylglucosaminyl)muramoyl-L-alanyl-gamma-D-glutamyl-meso-2,6-diaminopimeloyl-D-alanyl-D-alanine + UDP  (CCO-CYTOSOL)
   Genes: blongannot.CDS.3327
   Rhea 31230; KEGG R05032

Genes: blongannot.CDS.3330, blongannot.CDS.3327, blongannot.CDS.3146